Cardiolipin Biosynthesis CL(15:0/15:0/18:0/20:4(8Z,11Z,14Z,17Z)) (SMP0097711, PW098734)

Organism: Drosophila melanogaster
Category: Metabolic

Steps
1. NADH + Dihydroxyacetone phosphate + Hydrogen Ion => NAD + Glycerol 3-phosphate; catalyst: Glycerol-3-phosphate dehydrogenase [NAD(+)], cytoplasmic (Gpdh)
2. Pentadecanoyl-CoA + Glycerol 3-phosphate => Coenzyme A + LPA(15:0/0:0); catalyst: BcDNA.GH07066 (mino)
3. Pentadecanoyl-CoA + LPA(15:0/0:0) => Coenzyme A + PA(15:0/15:0); catalyst: 1-acyl-sn-glycerol-3-phosphate acyltransferase (Agpat1)
4. Transport: PA(15:0/15:0) [Mitochondrial Outer Membrane] => PA(15:0/15:0) [Mitochondrial Inner Membrane]
5. Cytidine triphosphate + PA(15:0/15:0) => CDP-DG(15:0/15:0) + Pyrophosphate; catalyst: Phosphatidate cytidylyltransferase (CdsA-RA); EC 2.7.7.41
6. CDP-DG(15:0/15:0) + Glycerol 3-phosphate => Cytidine monophosphate + PGP(15:0/15:0); catalyst: CDP-diacylglycerol--glycerol-3-phosphate 3-phosphatidyltransferase (PL D); EC 2.7.8.5
7. Water + PGP(15:0/15:0) => PG(15:0/15:0) + Phosphate; catalyst: Phosphatidylglycerophosphatase and protein-tyrosine phosphatase 1 (PTPMT1)
8. PG(15:0/15:0) + CDP-DG(18:0/20:4(8Z,11Z,14Z,17Z)) => Cytidine monophosphate + CL(15:0/15:0/18:0/20:4(8Z,11Z,14Z,17Z)); catalyst: Probable cardiolipin synthase (CMP-forming) (CLS)

Linked pathways
Glycolysis via Dihydroxyacetone phosphate

Proteins
Phosphatidate cytidylyltransferase (CdsA-RA, B6IDT4); BcDNA.GH07066 (mino, Q9Y137); 1-acyl-sn-glycerol-3-phosphate acyltransferase (Agpat1, Q9VYJ4); Glycerol-3-phosphate dehydrogenase [NAD(+)], cytoplasmic (Gpdh, Q9VML0); CDP-diacylglycerol--glycerol-3-phosphate 3-phosphatidyltransferase (PL D, Q9VE36); Phosphatidylglycerophosphatase and protein-tyrosine phosphatase 1 (PTPMT1, Q9VCI6); Probable cardiolipin synthase (CMP-forming) (CLS, Q9VBN4)

Metabolites
CDP-DG(15:0/15:0); CDP-DG(18:0/20:4(8Z,11Z,14Z,17Z)); CL(15:0/15:0/18:0/20:4(8Z,11Z,14Z,17Z)); Coenzyme A; Cytidine monophosphate; Cytidine triphosphate; Dihydroxyacetone phosphate; Glycerol 3-phosphate; Hydrogen Ion; LPA(15:0/0:0); NAD; NADH; PA(15:0/15:0); PG(15:0/15:0); PGP(15:0/15:0); Pentadecanoyl-CoA; Phosphate; Pyrophosphate; Water

Summary
Cardiolipin (CL) is an important component of the inner mitochondrial membrane where it constitutes about 20% of the total lipid composition. It is essential for the optimal function of numerous enzymes that are involved in mitochondrial energy metabolism (Wikipedia). Cardiolipin biosynthesis occurs mainly in the mitochondria, but there also exists an alternative synthesis route for CDP-diacylglycerol that takes place in the endoplasmic reticulum. This second route may supplement this pathway. All membrane-localized enzymes are coloured dark green in the image. First, dihydroxyacetone phosphate (or glycerone phosphate) from glycolysis is used by the cytosolic enzyme glycerol-3-phosphate dehydrogenase [NAD(+)] to synthesize sn-glycerol 3-phosphate. Second, the mitochondrial outer membrane enzyme glycerol-3-phosphate acyltransferase esterifies an acyl-group to the sn-1 position of sn-glycerol 3-phosphate to form 1-acyl-sn-glycerol 3-phosphate (lysophosphatidic acid or LPA). Third, the enzyme 1-acyl-sn-glycerol-3-phosphate acyltransferase converts LPA into phosphatidic acid (PA or 1,2-diacyl-sn-glycerol 3-phosphate) by esterifying an acyl-group to the sn-2 position of the glycerol backbone. PA is then transferred to the inner mitochondrial membrane to continue cardiolipin synthesis. Fourth, magnesium-dependent phosphatidate cytidylyltransferase catalyzes the conversion of PA into CDP-diacylglycerol. Fifth, CDP-diacylglycerol--glycerol-3-phosphate 3-phosphatidyltransferase synthesizes phosphatidylglycerophosphate (PGP). Sixth, phosphatidylglycerophosphatase and protein-tyrosine phosphatase dephosphorylates PGP to form phosphatidylglycerol (PG). Last, cardiolipin synthase catalyzes the synthesis of cardiolipin by transferring a phosphatidyl group from a second CDP-diacylglycerol to PG. It requires a divalent metal cation cofactor.